# Fatty acid biosynthesis - Helicobacter pylori UM066
KEGG pathway hpyu00061
Organism: Helicobacter pylori UM066 (Prokaryotes > Bacteria > Campylobacterota > Helicobacter)
Projected from a reference pathway through KEGG orthologs, so not all of it need apply to this organism.
Class: Metabolism > Lipid metabolism

## Fatty acid biosynthesis, elongation (module M00083, complete in this genome)
1. Acetyl-[acyl-carrier protein] + Malonyl-[acyl-carrier protein] => Acetoacetyl-[acp]. Acetyl-[acyl-carrier protein] + Malonyl-[acyl-carrier protein] <=> Acetoacetyl-[acp] + CO2 + Acyl-carrier protein (R04355, EC 2.3.1.179). Catalysed by 3-oxoacyl-[acyl-carrier-protein] synthase II: K751_03415.
2. Acetoacetyl-[acp] <=> (3R)-3-Hydroxybutanoyl-[acyl-carrier protein]. (3R)-3-Hydroxybutanoyl-[acyl-carrier protein] + NADP+ <=> Acetoacetyl-[acp] + NADPH + H+ (R04533, EC 1.1.1.100). Catalysed by 3-oxoacyl-[acyl-carrier protein] reductase: K751_03425.
3. (3R)-3-Hydroxybutanoyl-[acyl-carrier protein] <=> But-2-enoyl-[acyl-carrier protein]. (3R)-3-Hydroxybutanoyl-[acyl-carrier protein] <=> But-2-enoyl-[acyl-carrier protein] + H2O (R04428, EC 4.2.1.59). Catalysed by 3-hydroxyacyl-[acyl-carrier-protein] dehydratase: K751_07605.
4. But-2-enoyl-[acyl-carrier protein] <=> Butyryl-[acp]. Butyryl-[acp] + NAD+ <=> But-2-enoyl-[acyl-carrier protein] + NADH + H+ (R04429, EC 1.3.1.9). Catalysed by enoyl-[acyl-carrier protein] reductase I: K751_06660. Alternatively: Butyryl-[acp] + NADP+ <=> But-2-enoyl-[acyl-carrier protein] + NADPH + H+ (R04430, EC 1.3.1.10). Catalysed by enoyl-[acyl-carrier protein] reductase I: K751_06660.
5. Butyryl-[acp] + Malonyl-[acyl-carrier protein] => 3-Oxohexanoyl-[acp]. Butyryl-[acp] + Malonyl-[acyl-carrier protein] <=> 3-Oxohexanoyl-[acp] + CO2 + Acyl-carrier protein (R04952, EC 2.3.1.179). Catalysed by 3-oxoacyl-[acyl-carrier-protein] synthase II: K751_03415.
6. 3-Oxohexanoyl-[acp] <=> (3R)-3-Hydroxyhexanoyl-[acyl-carrier protein]. (3R)-3-Hydroxyhexanoyl-[acyl-carrier protein] + NADP+ <=> 3-Oxohexanoyl-[acp] + NADPH + H+ (R04953, EC 1.1.1.100). Catalysed by 3-oxoacyl-[acyl-carrier protein] reductase: K751_03425.
7. (3R)-3-Hydroxyhexanoyl-[acyl-carrier protein] <=> trans-Hex-2-enoyl-[acp]. (3R)-3-Hydroxyhexanoyl-[acyl-carrier protein] <=> trans-Hex-2-enoyl-[acp] + H2O (R04954, EC 4.2.1.59). Catalysed by 3-hydroxyacyl-[acyl-carrier-protein] dehydratase: K751_07605.
8. trans-Hex-2-enoyl-[acp] <=> Hexanoyl-[acp]. Hexanoyl-[acp] + NAD+ <=> trans-Hex-2-enoyl-[acp] + NADH + H+ (R04955, EC 1.3.1.9). Catalysed by enoyl-[acyl-carrier protein] reductase I: K751_06660. Alternatively: Hexanoyl-[acp] + NADP+ <=> trans-Hex-2-enoyl-[acp] + NADPH + H+ (R04956, EC 1.3.1.10). Catalysed by enoyl-[acyl-carrier protein] reductase I: K751_06660.
9. Hexanoyl-[acp] + Malonyl-[acyl-carrier protein] => 3-Oxooctanoyl-[acp]. Hexanoyl-[acp] + Malonyl-[acyl-carrier protein] <=> 3-Oxooctanoyl-[acp] + CO2 + Acyl-carrier protein (R04957, EC 2.3.1.179). Catalysed by 3-oxoacyl-[acyl-carrier-protein] synthase II: K751_03415.
10. 3-Oxooctanoyl-[acp] <=> (3R)-3-Hydroxyoctanoyl-[acyl-carrier protein]. (3R)-3-Hydroxyoctanoyl-[acyl-carrier protein] + NADP+ <=> 3-Oxooctanoyl-[acp] + NADPH + H+ (R04536, EC 1.1.1.100). Catalysed by 3-oxoacyl-[acyl-carrier protein] reductase: K751_03425.
11. (3R)-3-Hydroxyoctanoyl-[acyl-carrier protein] <=> trans-Oct-2-enoyl-[acp]. (3R)-3-Hydroxyoctanoyl-[acyl-carrier protein] <=> trans-Oct-2-enoyl-[acp] + H2O (R04537, EC 4.2.1.59). Catalysed by 3-hydroxyacyl-[acyl-carrier-protein] dehydratase: K751_07605.
12. trans-Oct-2-enoyl-[acp] <=> Octanoyl-[acp]. Octanoyl-[acp] + NAD+ <=> trans-Oct-2-enoyl-[acp] + NADH + H+ (R04958, EC 1.3.1.9). Catalysed by enoyl-[acyl-carrier protein] reductase I: K751_06660. Alternatively: Octanoyl-[acp] + NADP+ <=> trans-Oct-2-enoyl-[acp] + NADPH + H+ (R04959, EC 1.3.1.10). Catalysed by enoyl-[acyl-carrier protein] reductase I: K751_06660.
13. Octanoyl-[acp] + Malonyl-[acyl-carrier protein] => 3-Oxodecanoyl-[acp]. Octanoyl-[acp] + Malonyl-[acyl-carrier protein] <=> 3-Oxodecanoyl-[acp] + CO2 + Acyl-carrier protein (R04960, EC 2.3.1.179). Catalysed by 3-oxoacyl-[acyl-carrier-protein] synthase II: K751_03415.
14. 3-Oxodecanoyl-[acp] <=> (3R)-3-Hydroxydecanoyl-[acyl-carrier protein]. (3R)-3-Hydroxydecanoyl-[acyl-carrier protein] + NADP+ <=> 3-Oxodecanoyl-[acp] + NADPH (R04534, EC 1.1.1.100). Catalysed by 3-oxoacyl-[acyl-carrier protein] reductase: K751_03425.
15. (3R)-3-Hydroxydecanoyl-[acyl-carrier protein] <=> trans-Dec-2-enoyl-[acp]. (3R)-3-Hydroxydecanoyl-[acyl-carrier protein] <=> trans-Dec-2-enoyl-[acp] + H2O (R04535, EC 4.2.1.59). Catalysed by 3-hydroxyacyl-[acyl-carrier-protein] dehydratase: K751_07605.
16. trans-Dec-2-enoyl-[acp] <=> Decanoyl-[acp]. Decanoyl-[acp] + NAD+ <=> trans-Dec-2-enoyl-[acp] + NADH + H+ (R04961, EC 1.3.1.9). Catalysed by enoyl-[acyl-carrier protein] reductase I: K751_06660. Alternatively: Decanoyl-[acp] + NADP+ <=> trans-Dec-2-enoyl-[acp] + NADPH + H+ (R04962, EC 1.3.1.10). Catalysed by enoyl-[acyl-carrier protein] reductase I: K751_06660.
17. Decanoyl-[acp] + Malonyl-[acyl-carrier protein] => 3-Oxododecanoyl-[acp]. Decanoyl-[acp] + Malonyl-[acyl-carrier protein] <=> 3-Oxododecanoyl-[acp] + CO2 + Acyl-carrier protein (R04963, EC 2.3.1.179). Catalysed by 3-oxoacyl-[acyl-carrier-protein] synthase II: K751_03415.
18. 3-Oxododecanoyl-[acp] <=> (3R)-3-Hydroxydodecanoyl-[acyl-carrier protein]. (3R)-3-Hydroxydodecanoyl-[acyl-carrier protein] + NADP+ <=> 3-Oxododecanoyl-[acp] + NADPH + H+ (R04964, EC 1.1.1.100). Catalysed by 3-oxoacyl-[acyl-carrier protein] reductase: K751_03425.
19. (3R)-3-Hydroxydodecanoyl-[acyl-carrier protein] <=> trans-Dodec-2-enoyl-[acp]. (3R)-3-Hydroxydodecanoyl-[acyl-carrier protein] <=> trans-Dodec-2-enoyl-[acp] + H2O (R04965, EC 4.2.1.59). Catalysed by 3-hydroxyacyl-[acyl-carrier-protein] dehydratase: K751_07605.
20. trans-Dodec-2-enoyl-[acp] <=> Dodecanoyl-[acyl-carrier protein]. Dodecanoyl-[acyl-carrier protein] + NAD+ <=> trans-Dodec-2-enoyl-[acp] + NADH + H+ (R04724, EC 1.3.1.9). Catalysed by enoyl-[acyl-carrier protein] reductase I: K751_06660. Alternatively: Dodecanoyl-[acyl-carrier protein] + NADP+ <=> trans-Dodec-2-enoyl-[acp] + NADPH + H+ (R04725, EC 1.3.1.10). Catalysed by enoyl-[acyl-carrier protein] reductase I: K751_06660.
21. Dodecanoyl-[acyl-carrier protein] + Malonyl-[acyl-carrier protein] => 3-Oxotetradecanoyl-[acp]. Dodecanoyl-[acyl-carrier protein] + Malonyl-[acyl-carrier protein] <=> 3-Oxotetradecanoyl-[acp] + CO2 + Acyl-carrier protein (R04726, EC 2.3.1.179). Catalysed by 3-oxoacyl-[acyl-carrier-protein] synthase II: K751_03415.
22. 3-Oxotetradecanoyl-[acp] <=> (3R)-3-Hydroxytetradecanoyl-[acyl-carrier protein]. (3R)-3-Hydroxytetradecanoyl-[acyl-carrier protein] + NADP+ <=> 3-Oxotetradecanoyl-[acp] + NADPH + H+ (R04566, EC 1.1.1.100). Catalysed by 3-oxoacyl-[acyl-carrier protein] reductase: K751_03425.
23. (3R)-3-Hydroxytetradecanoyl-[acyl-carrier protein] <=> trans-Tetradec-2-enoyl-[acp]. (3R)-3-Hydroxytetradecanoyl-[acyl-carrier protein] <=> trans-Tetradec-2-enoyl-[acp] + H2O (R04568, EC 4.2.1.59). Catalysed by 3-hydroxyacyl-[acyl-carrier-protein] dehydratase: K751_07605.
24. trans-Tetradec-2-enoyl-[acp] <=> Tetradecanoyl-[acp]. Tetradecanoyl-[acp] + NAD+ <=> trans-Tetradec-2-enoyl-[acp] + NADH + H+ (R04966, EC 1.3.1.9). Catalysed by enoyl-[acyl-carrier protein] reductase I: K751_06660. Alternatively: Tetradecanoyl-[acp] + NADP+ <=> trans-Tetradec-2-enoyl-[acp] + NADPH + H+ (R04967, EC 1.3.1.10). Catalysed by enoyl-[acyl-carrier protein] reductase I: K751_06660.
25. Tetradecanoyl-[acp] + Malonyl-[acyl-carrier protein] => 3-Oxohexadecanoyl-[acp]. Tetradecanoyl-[acp] + Malonyl-[acyl-carrier protein] <=> 3-Oxohexadecanoyl-[acp] + CO2 + Acyl-carrier protein (R04968, EC 2.3.1.179). Catalysed by 3-oxoacyl-[acyl-carrier-protein] synthase II: K751_03415.
26. 3-Oxohexadecanoyl-[acp] <=> (3R)-3-Hydroxypalmitoyl-[acyl-carrier protein]. (3R)-3-Hydroxypalmitoyl-[acyl-carrier protein] + NADP+ <=> 3-Oxohexadecanoyl-[acp] + NADPH + H+ (R04543, EC 1.1.1.100). Catalysed by 3-oxoacyl-[acyl-carrier protein] reductase: K751_03425.
27. (3R)-3-Hydroxypalmitoyl-[acyl-carrier protein] <=> trans-Hexadec-2-enoyl-[acp]. (3R)-3-Hydroxypalmitoyl-[acyl-carrier protein] <=> trans-Hexadec-2-enoyl-[acp] + H2O (R04544, EC 4.2.1.59). Catalysed by 3-hydroxyacyl-[acyl-carrier-protein] dehydratase: K751_07605.
28. trans-Hexadec-2-enoyl-[acp] <=> Hexadecanoyl-[acp]. Hexadecanoyl-[acp] + NAD+ <=> trans-Hexadec-2-enoyl-[acp] + NADH + H+ (R04969, EC 1.3.1.9). Catalysed by enoyl-[acyl-carrier protein] reductase I: K751_06660. Alternatively: Hexadecanoyl-[acp] + NADP+ <=> trans-Hexadec-2-enoyl-[acp] + NADPH + H+ (R04970, EC 1.3.1.10). Catalysed by enoyl-[acyl-carrier protein] reductase I: K751_06660.

## Fatty acid biosynthesis, initiation (module M00082, complete in this genome)
1. Acetyl-CoA <=> Malonyl-CoA. ATP + Acetyl-CoA + HCO3- <=> ADP + Orthophosphate + Malonyl-CoA (R00742, EC 6.4.1.2). Catalysed by acetyl-CoA carboxylase, biotin carboxylase subunit: K751_02235; acetyl-CoA carboxylase carboxyl transferase subunit alpha: K751_03410; acetyl-CoA carboxylase carboxyl transferase subunit beta: K751_08875; acetyl-CoA carboxylase biotin carboxyl carrier protein: K751_02240.
2. Malonyl-CoA => Malonyl-[acyl-carrier protein]. Malonyl-CoA + Acyl-carrier protein <=> CoA + Malonyl-[acyl-carrier protein] (R01626, EC 2.3.1.39). Catalysed by [acyl-carrier-protein] S-malonyltransferase: K751_07185.
3. From the substrate of step 1: Acetyl-CoA => Acetyl-[acyl-carrier protein]. Reaction R01624. No gene is listed for this step.
4. Acetyl-[acyl-carrier protein] + Malonyl-[acyl-carrier protein] => Acetoacetyl-[acp]. Reaction R04355 (K751_03415), as in step 1 of module M00083.
- Alternative to steps 3-4: Acetyl-CoA + Malonyl-[acyl-carrier protein] => Acetoacetyl-[acp]. Acetyl-CoA + Malonyl-[acyl-carrier protein] <=> Acetoacetyl-[acp] + CoA + CO2 (R10707, EC 2.3.1.180). Catalysed by 3-oxoacyl-[acyl-carrier-protein] synthase III: K751_06455.

## Further reactions
- Acyl-[acyl-carrier protein] + Malonyl-[acyl-carrier protein] => 3-Oxoacyl-[acyl-carrier protein]. Acyl-[acyl-carrier protein] + Malonyl-[acyl-carrier protein] <=> 3-Oxoacyl-[acyl-carrier protein] + CO2 + Acyl-carrier protein (R02768, EC 2.3.1.179). Catalysed by 3-oxoacyl-[acyl-carrier-protein] synthase II: K751_03415.
- 3-Oxoacyl-[acyl-carrier protein] <=> (3R)-3-Hydroxyacyl-[acyl-carrier protein]. (3R)-3-Hydroxyacyl-[acyl-carrier protein] + NADP+ <=> 3-Oxoacyl-[acyl-carrier protein] + NADPH + H+ (R02767, EC 1.1.1.100). Catalysed by 3-oxoacyl-[acyl-carrier protein] reductase: K751_03425.
- (3R)-3-Hydroxyacyl-[acyl-carrier protein] <=> trans-2,3-Dehydroacyl-[acyl-carrier protein]. (3R)-3-Hydroxyacyl-[acyl-carrier protein] <=> trans-2,3-Dehydroacyl-[acyl-carrier protein] + H2O (R10208, EC 4.2.1.59). Catalysed by 3-hydroxyacyl-[acyl-carrier-protein] dehydratase: K751_07605.
- trans-2,3-Dehydroacyl-[acyl-carrier protein] <=> Acyl-[acyl-carrier protein]. Acyl-[acyl-carrier protein] + NAD+ <=> trans-2,3-Dehydroacyl-[acyl-carrier protein] + NADH + H+ (R01403, EC 1.3.1.9). Catalysed by enoyl-[acyl-carrier protein] reductase I: K751_06660.
- trans-2,3-Dehydroacyl-[acyl-carrier protein] <=> Acyl-[acyl-carrier protein]. Acyl-[acyl-carrier protein] + NADP+ <=> trans-2,3-Dehydroacyl-[acyl-carrier protein] + NADPH + H+ (R01404, EC 1.3.1.10). Catalysed by enoyl-[acyl-carrier protein] reductase I: K751_06660.
- Hexadecanoyl-[acp] + Malonyl-[acyl-carrier protein] => 3-Oxostearoyl-[acp]. Hexadecanoyl-[acp] + Malonyl-[acyl-carrier protein] <=> 3-Oxostearoyl-[acp] + Acyl-carrier protein + CO2 (R07762, EC 2.3.1.179). Catalysed by 3-oxoacyl-[acyl-carrier-protein] synthase II: K751_03415.
- 3-Oxostearoyl-[acp] <=> (3R)-3-Hydroxyoctadecanoyl-[acyl-carrier protein]. 3-Oxostearoyl-[acp] + NADPH + H+ <=> (3R)-3-Hydroxyoctadecanoyl-[acyl-carrier protein] + NADP+ (R07763, EC 1.1.1.100). Catalysed by 3-oxoacyl-[acyl-carrier protein] reductase: K751_03425.
- (3R)-3-Hydroxyoctadecanoyl-[acyl-carrier protein] <=> (2E)-Octadecenoyl-[acp]. (3R)-3-Hydroxyoctadecanoyl-[acyl-carrier protein] <=> (2E)-Octadecenoyl-[acp] + H2O (R07764, EC 2.3.1.-, 4.2.1.-). Catalysed by 3-hydroxyacyl-[acyl-carrier-protein] dehydratase: K751_07605.
- (2E)-Octadecenoyl-[acp] <=> Octadecanoyl-[acyl-carrier protein]. (2E)-Octadecenoyl-[acp] + NADH + H+ <=> Octadecanoyl-[acyl-carrier protein] + NAD+ (R07765, EC 1.3.1.9). Catalysed by enoyl-[acyl-carrier protein] reductase I: K751_06660.

## Compounds on the reference map, across all species
Acetyl-CoA; Malonyl-CoA; Palmitoyl-CoA; Acyl-[acyl-carrier protein]; Acyl-carrier protein; Hexadecanoic acid; Malonate; Long-chain fatty acid; 3-Oxoacyl-[acyl-carrier protein]; trans-2,3-Dehydroacyl-[acyl-carrier protein]; (9Z)-Octadecenoic acid; Oleoyl-[acyl-carrier protein]; Malonyl-[acyl-carrier protein]; (3R)-3-Hydroxyacyl-[acyl-carrier protein]; Octadecanoic acid; Decanoic acid; Dodecanoic acid; Long-chain acyl-CoA; Acetyl-[acyl-carrier protein]; Octadecanoyl-[acyl-carrier protein]; cis-Dec-3-enoyl-[acp]; But-2-enoyl-[acyl-carrier protein]; (3R)-3-Hydroxybutanoyl-[acyl-carrier protein]; (3R)-3-Hydroxydecanoyl-[acyl-carrier protein]; (3R)-3-Hydroxyoctanoyl-[acyl-carrier protein]; (3R)-3-Hydroxypalmitoyl-[acyl-carrier protein]; (3R)-3-Hydroxytetradecanoyl-[acyl-carrier protein]; Dodecanoyl-[acyl-carrier protein]; Acetoacetyl-[acp]; Butyryl-[acp]; 3-Oxohexanoyl-[acp]; (3R)-3-Hydroxyhexanoyl-[acyl-carrier protein]; trans-Hex-2-enoyl-[acp]; Hexanoyl-[acp]; 3-Oxooctanoyl-[acp]; trans-Oct-2-enoyl-[acp]; Octanoyl-[acp]; 3-Oxodecanoyl-[acp]; trans-Dec-2-enoyl-[acp]; Decanoyl-[acp]; 3-Oxododecanoyl-[acp]; (3R)-3-Hydroxydodecanoyl-[acyl-carrier protein]; trans-Dodec-2-enoyl-[acp]; 3-Oxotetradecanoyl-[acp]; trans-Tetradec-2-enoyl-[acp]; Tetradecanoyl-[acp]; 3-Oxohexadecanoyl-[acp]; trans-Hexadec-2-enoyl-[acp]; Hexadecanoyl-[acp]; Octanoic acid; Tetradecanoic acid; (9Z)-Hexadecenoic acid; 3-Oxostearoyl-[acp]; (3R)-3-Hydroxyoctadecanoyl-[acyl-carrier protein]; (2E)-Octadecenoyl-[acp]; Hexadecenoyl-[acyl-carrier protein]; Long-chain acyl-[acyl-carrier protein]; n-7 Unsaturated acyl-[acyl-carrier protein]

## Modules complete in this genome
- Fatty acid biosynthesis, initiation (M00082)
- Fatty acid biosynthesis, elongation (M00083)

## Related pathways
- Citrate cycle (TCA cycle); Fatty acid degradation; beta-Alanine metabolism; Glycerolipid metabolism; Glycerophospholipid metabolism; Pyruvate metabolism
